Pathway: 2-Oxocarboxylic acid metabolism - Argiope bruennichi (wasp spider)
KEGG pathway abru01210
Organism: Argiope bruennichi (wasp spider) (Eukaryotes > Animals > other Arthropods > Chelicerates)
Genes are placed on KEGG's reference pathway by orthology. The organism may not use every step.
Class: Pathway map

2-Oxocarboxylic acids, also called 2-oxo acids and alpha-keto acids, are the most elementary set of metabolites that includes pyruvate (2-oxopropanoate), 2-oxobutanoate, oxaloacetate (2-oxosuccinate) and 2-oxoglutarate. This diagram illustrates the architecture of chain extension and modification reaction modules for 2-oxocarboxylic acids. The chain extension module RM001 is a tricarboxylic pathway where acetyl-CoA derived carbon is used to extend the chain length by one. The chain modification modules RM002 (including RM032) and RM033, together with a reductive amination step (RC00006 or RC00036), generate basic and branched-chain amino acids, respectively. The modification module RM030 is used in the biosynthesis of glucosinolates, a class of plant secondary metabolites, for conversion to oxime followed by addition of thio-glucose moiety. Furthermore, the chain extension from 2-oxoadipate to 2-oxosuberate is followed by coenzyme B biosynthesis in methonogenic archaea.

Citrate cycle, first carbon oxidation, oxaloacetate => 2-oxoglutarate (module M00010, complete in this genome)
1. Oxaloacetate + Acetyl-CoA => Citrate. Citrate + CoA <=> Acetyl-CoA + H2O + Oxaloacetate (R00351, EC 2.3.3.1). Catalysed by citrate synthase: kdn (129956906), 129968416, 129980711.
2. Citrate => Isocitrate. Citrate <=> cis-Aconitate + H2O (R01325, EC 4.2.1.3). Catalysed by aconitate hydratase: 129969326, 129974900. Then: Isocitrate <=> cis-Aconitate + H2O (R01900, EC 4.2.1.3). Catalysed by aconitate hydratase: 129969326, 129974900. Alternatively: Citrate <=> Isocitrate (R01324, EC 4.2.1.3). Catalysed by aconitate hydratase: 129969326, 129974900.
3. Isocitrate => 2-Oxoglutarate. Isocitrate + NADP+ <=> Oxalosuccinate + NADPH + H+ (R01899, EC 1.1.1.42). Catalysed by isocitrate dehydrogenase: 129965537, Idh (129969995). Then: Oxalosuccinate <=> 2-Oxoglutarate + CO2 (R00268, EC 1.1.1.42). Catalysed by isocitrate dehydrogenase: 129965537, Idh. Alternatively: Isocitrate + NADP+ <=> 2-Oxoglutarate + CO2 + NADPH + H+ (R00267, EC 1.1.1.42). Catalysed by isocitrate dehydrogenase: 129965537, Idh. Alternatively: Isocitrate + NAD+ <=> 2-Oxoglutarate + CO2 + NADH + H+ (R00709, EC 1.1.1.41). Catalysed by isocitrate dehydrogenase (NAD+): 129965959, 129968988, Idh3a (129989056).

Further reactions
3-Methyl-2-oxobutanoic acid <=> L-Valine. L-Valine + 2-Oxoglutarate <=> 3-Methyl-2-oxobutanoic acid + L-Glutamate (R01214, EC 2.6.1.42). Catalysed by branched-chain amino acid aminotransferase: Bcat (129960732), 129961585.
(S)-3-Methyl-2-oxopentanoic acid <=> L-Isoleucine. L-Isoleucine + 2-Oxoglutarate <=> (S)-3-Methyl-2-oxopentanoic acid + L-Glutamate (R02199, EC 2.6.1.42). Catalysed by branched-chain amino acid aminotransferase: Bcat, 129961585.
2-Oxoglutarate <=> L-Glutamate. L-Alanine + 2-Oxoglutarate <=> Pyruvate + L-Glutamate (R00258, EC 2.6.1.2). Catalysed by alanine transaminase: 129960434, 129963224, 129963800, 129963801, 129963803, 129989503.
Links 2-Oxoglutarate + L-Phenylalanine and L-Glutamate + Phenylpyruvate. L-Phenylalanine + 2-Oxoglutarate <=> Phenylpyruvate + L-Glutamate (R00694, EC 2.6.1.1). Catalysed by aspartate aminotransferase, cytoplasmic: 129969492, Got1 (129984292); aspartate aminotransferase, mitochondrial: Got2 (129963128).
Links 2-Oxoglutarate + L-Tyrosine and L-Glutamate + 3-(4-Hydroxyphenyl)pyruvate. L-Tyrosine + 2-Oxoglutarate <=> 3-(4-Hydroxyphenyl)pyruvate + L-Glutamate (R00734, EC 2.6.1.1). Catalysed by aspartate aminotransferase, cytoplasmic: 129969492, Got1; aspartate aminotransferase, mitochondrial: Got2.
2-Oxoglutarate => Succinyl-CoA. 2-Oxoglutarate + CoA + NAD+ <=> Succinyl-CoA + CO2 + NADH + H+ (R08549, EC 1.2.1.105). Catalysed by 2-oxoglutarate dehydrogenase E1 component: Nc73EF (129971225); dihydrolipoyl dehydrogenase: 129988086; 2-oxoglutarate dehydrogenase E2 component (dihydrolipoamide succinyltransferase): 129966643.
2-Oxoadipate => Glutaryl-CoA. 2-Oxoadipate + CoA + NAD+ <=> Glutaryl-CoA + CO2 + NADH + H+ (R01933, EC 1.2.1.-). Catalysed by dihydrolipoyl dehydrogenase: 129988086; 2-oxoglutarate dehydrogenase E2 component (dihydrolipoamide succinyltransferase): 129966643; 2-oxoadipate dehydrogenase E1 component: 129971221.
Pyruvate => Acetyl-CoA. Pyruvate + CoA + NAD+ <=> Acetyl-CoA + CO2 + NADH + H+ (R00209, EC 1.2.1.104). Catalysed by pyruvate dehydrogenase E1 component subunit alpha: 129983597; pyruvate dehydrogenase E1 component subunit beta: Pdhb (129964058); dihydrolipoyl dehydrogenase: 129988086; pyruvate dehydrogenase E2 component (dihydrolipoyllysine-residue acetyltransferase): muc (129975754).
3-Methyl-2-oxobutanoic acid => 2-Methylpropanoyl-CoA. 3-Methyl-2-oxobutanoic acid + CoA + NAD+ <=> 2-Methylpropanoyl-CoA + CO2 + NADH + H+ (R01210, EC 1.2.1.25). Catalysed by 2-oxoisovalerate dehydrogenase E1 component subunit alpha: BckdhA (129976620); 2-oxoisovalerate dehydrogenase E1 component subunit beta: BckdhB (129984744); dihydrolipoyl dehydrogenase: 129988086; 2-oxoisovalerate dehydrogenase E2 component (dihydrolipoyl transacylase): Dbct (129984621).
2-Oxobutanoate <=> (S)-2-Aminobutanoate. (S)-2-Aminobutanoate + 2-Oxoglutarate <=> 2-Oxobutanoate + L-Glutamate (R10991, EC 2.6.1.42). Catalysed by branched-chain amino acid aminotransferase: Bcat, 129961585.
2-Oxobutanoate <=> (S)-2-Aminobutanoate. L-Alanine + 2-Oxobutanoate <=> Pyruvate + (S)-2-Aminobutanoate (R10992, EC 2.6.1.44). Catalysed by alanine-glyoxylate transaminase / (R)-3-amino-2-methylpropionate-pyruvate transaminase: 129959118.
(S)-3-Methyl-2-oxopentanoic acid => (S)-2-Methylbutanoyl-CoA. (S)-3-Methyl-2-oxopentanoic acid + CoA + NAD+ <=> (S)-2-Methylbutanoyl-CoA + CO2 + NADH + H+ (R03171, EC 1.2.1.25). Catalysed by 2-oxoisovalerate dehydrogenase E1 component subunit alpha: BckdhA; 2-oxoisovalerate dehydrogenase E1 component subunit beta: BckdhB; dihydrolipoyl dehydrogenase: 129988086; 2-oxoisovalerate dehydrogenase E2 component (dihydrolipoyl transacylase): Dbct.
Oxaloacetate <=> L-Aspartate. L-Aspartate + 2-Oxoglutarate <=> Oxaloacetate + L-Glutamate (R00355, EC 2.6.1.1). Catalysed by aspartate aminotransferase, cytoplasmic: 129969492, Got1; aspartate aminotransferase, mitochondrial: Got2.
4-Methyl-2-oxopentanoate <=> L-Leucine. L-Leucine + 2-Oxoglutarate <=> 4-Methyl-2-oxopentanoate + L-Glutamate (R01090, EC 2.6.1.42). Catalysed by branched-chain amino acid aminotransferase: Bcat, 129961585.
4-Methyl-2-oxopentanoate => 3-Methylbutanoyl-CoA. 4-Methyl-2-oxopentanoate + CoA + NAD+ <=> 3-Methylbutanoyl-CoA + CO2 + NADH + H+ (R01651, EC 1.2.1.25). Catalysed by 2-oxoisovalerate dehydrogenase E1 component subunit alpha: BckdhA; 2-oxoisovalerate dehydrogenase E1 component subunit beta: BckdhB; dihydrolipoyl dehydrogenase: 129988086; 2-oxoisovalerate dehydrogenase E2 component (dihydrolipoyl transacylase): Dbct.
L-Alanine <=> Pyruvate. L-Alanine + Glyoxylate <=> Pyruvate + Glycine (R00369, EC 2.6.1.44). Catalysed by alanine-glyoxylate transaminase / (R)-3-amino-2-methylpropionate-pyruvate transaminase: 129959118; alanine-glyoxylate transaminase / serine-glyoxylate transaminase / serine-pyruvate transaminase: Agxt (129958272).
Links 2-Oxo-5-methylthiopentanoic acid and Homomethionine. 2-Oxo-5-methylthiopentanoic acid + L-Amino acid <=> Homomethionine + 2-Oxo acid (R08622, EC 2.6.1.-). Catalysed by branched-chain amino acid aminotransferase: Bcat, 129961585.
Links 2-Oxo-6-methylthiohexanoic acid and Dihomomethionine. 2-Oxo-6-methylthiohexanoic acid + L-Amino acid <=> Dihomomethionine + 2-Oxo acid (R08626, EC 2.6.1.-). Catalysed by branched-chain amino acid aminotransferase: Bcat, 129961585.

Modules complete in this genome
Citrate cycle, first carbon oxidation, oxaloacetate => 2-oxoglutarate (M00010)
Citrate cycle, second carbon oxidation, 2-oxoglutarate => oxaloacetate (M00011)
Pyruvate oxidation, pyruvate => acetyl-CoA (M00307)

Related pathways
Citrate cycle (TCA cycle); Arginine biosynthesis; Alanine, aspartate and glutamate metabolism; Glycine, serine and threonine metabolism; Cysteine and methionine metabolism; Valine, leucine and isoleucine biosynthesis; Lysine degradation; Pyruvate metabolism; Propanoate metabolism
